Reactions with no subsystem in Cylindrospermopsis raciborskii (part 3 of 3)
Subsystem of Cylindrospermopsis_raciborskii_CS-505_net_KBase_model (jackmeersman/ComputationalBiologyResearch), a genome-scale metabolic model of Cylindrospermopsis raciborskii. It holds 347 reactions and 287 genes.

- O2 + 2 2-Methylbutyryl-CoA => 2 H2O + 2 Tiglyl-CoA in the cytosol_0. (S)-2-methylbutanoyl-CoA:oxygen 2,3-oxidoreductase (EC 1.3.99.2), encoded by kb|g.2127.peg.1232.
- ATP + CoA + fa4 => PPi + AMP + fa4coa in the cytosol_0. FACOAL150(anteiso) (EC 6.2.1.3), encoded by kb|g.2127.peg.339 or kb|g.2127.peg.672 or kb|g.2127.peg.2892 or kb|g.2127.peg.483 or kb|g.2127.peg.2307 or kb|g.2127.peg.867.
- 0.5 O2 + H+ + Precorrin 3A <=> Precorrin 3B in the cytosol_0. Precorrin 3A + Oxygen <=> Precorrin 3B, encoded by kb|g.2127.peg.2026.
- 24 UDP-N-acetylglucosamine + Anteisopentadecanoyllipoteichoic acid (n=24), linked, unsubstituted <=> 24 UDP + Anteisopentadecanoyllipoteichoic acid (n=24), linked, N-acetyl-D-glucosamine in the cytosol_0. anteisopentadecanoyl-lipoteichoic acid synthesis (n=24), linked, N-acetylglucosamine substituted (EC 2.7.8.-), encoded by kb|g.2127.peg.2615 or kb|g.2127.peg.2462.
- H2O + H+ + Biuret <=> CO2 + NH3 + Urea in the cytosol_0. Biuret amidohydrolase (EC 3.5.1.84), encoded by kb|g.2127.peg.1135.
- D-Ribose <=> D-Ribulose in the cytosol_0. D ribose aldose ketose isomerase (EC 5.3.1.20), encoded by kb|g.2127.peg.386.
- O2 + FMNH2 + hexanesulfonate => H2O + FMN + H+ + Sulfite + hexanal in the cytosol_0. FMN-dependent monooxygenase (hexanesulfonate), encoded by kb|g.2127.peg.1497.
- NADH + H+ + 14-methyl-trans-pentadec-2-enoyl-ACP => NAD + 14-methyl-pentadecanoyl-ACP in the cytosol_0. 14-methyl-trans-pentadec-2-enoyl-ACP:NAD+ oxidoreductase (A-specific) (EC 1.3.1.0), encoded by kb|g.2127.peg.3732.
- H2O + AIR <=> 0.5 O2 + Phosphate + H+ + Glycolaldehyde + Toxopyrimidine in the cytosol_0. 4-amino-5-hydroxymethyl-2-methylpyrimidine synthetase, encoded by kb|g.2127.peg.3074.
- ATP + NH3 + Undecaprenyl-diphospho-N-acetylmuramoyl-(N-acetylglucosamine)-L-alanyl-D-glutamyl-L-lysyl-D-alanyl-D-alanine => ADP + Phosphate + H+ + Undecaprenyl-diphospho-N-acetylmuramoyl-(N-acetylglucosamine)-L-alanyl-D-glutaminyl-L-lysyl-D-alanyl-D-alanine in the cytosol_0. Undecaprenyl-diphospho-N-acetylmuramoyl-(N-acetylglucosamine)- (EC 6.3.1.2), encoded by kb|g.2127.peg.846.
- NADH + H+ + 10-methyl-trans-undec-2-enoyl-ACP => NAD + 10-methyl-undecanoyl-ACP in the cytosol_0. 10-methyl-trans-undec-2-enoyl-ACP:NAD+ oxidoreductase (A-specific) (EC 1.3.1.0), encoded by kb|g.2127.peg.3732.
- NADH + H+ + 6-methyl-trans-hept-2-enoyl-ACP => NAD + 6-methyl-heptanoyl-ACP in the cytosol_0. 6-methyl-trans-hept-2-enoyl-ACP:NAD+ oxidoreductase (A-specific) (EC 1.3.1.0), encoded by kb|g.2127.peg.3732.
- H+ + dATP + GMP <=> GDP + dADP in the cytosol_0. guanylate kinase (GMP:dATP), encoded by kb|g.2127.peg.3036.
- NAD + 5beta-Cholestane-3alpha,7alpha,26-triol <=> NADH + H+ + 3alpha,7alpha-Dihydroxy-5beta-cholestan-26-al in the cytosol_0. rxn03282 (EC 1.1.1.1), encoded by kb|g.2127.peg.2076.
- => RNA transcription in the cytosol_0. RNA transcription, encoded by (kb|g.2127.peg.2985 or kb|g.2127.peg.2849) and (kb|g.2127.peg.497) and (kb|g.2127.peg.884) and (kb|g.2127.peg.1218) and (kb|g.2127.peg.3661) and (kb|g.2127.peg.226) and (kb|g.2127.peg.2993).
- 3-Phospho-D-erythronate <=> H2O + Phosphoenol-4-deoxy-3-tetrulosonate in the cytosol_0. 3-Phospho-D-erythronate hydro-lyase (EC 4.2.1.11), encoded by kb|g.2127.peg.1067.
- O2 + 4 H+ + 4 Cytochrome c2+ <=> 2 H2O + 4 Cytochrome c3+ in the cytosol_0. Ferrocytochrome-c:oxygen oxidoreductase (EC 1.7.2.1, 1.9.3.1), encoded by ((kb|g.2127.peg.3751 or kb|g.2127.peg.2510 or kb|g.2127.peg.2428)) or ((kb|g.2127.peg.2516 or kb|g.2127.peg.2626 or kb|g.2127.peg.3601)) or ((kb|g.2127.peg.2642 or kb|g.2127.peg.2751 or kb|g.2127.peg.3712)).
- S-Adenosyl-L-methionine + Nalpha,Nalpha-Dimethyl-L-histidine <=> S-Adenosyl-homocysteine + H+ + Hercynine in the cytosol_0. S Adenosyl L methionine Nalpha Nalpha dimethyl L histidine Nalpha methyltransferase (EC 2.1.1.44), encoded by kb|g.2127.peg.1494.
- S-Adenosyl-L-methionine + Calmodulin L-lysine <=> S-Adenosyl-homocysteine + H+ + Calmodulin N6-methyl-L-lysine in the cytosol_0. S-Adenosyl-L-methionine:calmodulin-L-lysine N6-methyltransferase (EC 2.1.1.60), encoded by kb|g.2127.peg.1651.
- S-Adenosyl-L-methionine + Phospholipid olefinic fatty acid <=> S-Adenosyl-homocysteine + H+ + Phospholipid methylene fatty acid in the cytosol_0. S Adenosyl L methionine unsaturated phospholipid methyltransferase methenylating (EC 2.1.1.16), encoded by kb|g.2127.peg.704.
- S-Adenosyl-L-methionine + 2 H+ + Cobalt-precorrin 2 <=> S-Adenosyl-homocysteine + Cobalt-precorrin 3 in the cytosol_0. Cobalt precorrin 2 C20 methyltransferase (EC 2.1.1.151), encoded by kb|g.2127.peg.2762.
- alpha-D-Hexose 1-phosphate <=> alpha-D-Hexose 6-phosphate in the cytosol_0. alpha-D-Hexose 1-phosphate 1,6-phosphomutase (EC 5.4.2.2), encoded by kb|g.2127.peg.2657.
- H2O + Ala-Leu => L-Alanine + L-Leucine in the cytosol_0. aminopeptidase (EC 3.4.13.18), encoded by ((kb|g.2127.peg.1797 or kb|g.2127.peg.2213)) or ((kb|g.2127.peg.1895)) or ((kb|g.2127.peg.512)) or ((kb|g.2127.peg.512)).
- NADP + 7,8-Dihydrobiopterin <=> NADPH + H+ + Sepiapterin in the cytosol_0. 7,8-Dihydrobiopterin:NADP+ oxidoreductase (EC 1.1.1.153), encoded by kb|g.2127.peg.219.
- H2O + H+ + Sepiapterin <=> NH3 + Xanthopterin-B2 in the cytosol_0. Sepiapterin aminohydrolase (EC 3.5.4.24), encoded by kb|g.2127.peg.865 or kb|g.2127.peg.115.
- NAD + Secondary alcohol <=> NADH + H+ + Ketone in the cytosol_0. Secondary_alcohol:NAD+ oxidoreductase (EC 1.1.1.1), encoded by kb|g.2127.peg.2076.
- ATP + CoA + fa12 => PPi + AMP + fa12coa in the cytosol_0. FACOAL170(anteiso) (EC 6.2.1.3), encoded by kb|g.2127.peg.2892 or kb|g.2127.peg.483 or kb|g.2127.peg.672 or kb|g.2127.peg.867 or kb|g.2127.peg.2307 or kb|g.2127.peg.339.
- O2 + 2-Octaprenyl-6-methoxyphenol => H2O + 2-Octaprenyl-6-methoxy-1,4-benzoquinone in the cytosol_0. 2-octaprenyl-6-methoxyphenol hydroxylase, encoded by kb|g.2127.peg.1586.
- => Protein biosynthesis in the cytosol_0. Protein biosynthesis, encoded by (kb|g.2127.peg.1862) and (kb|g.2127.peg.2721) and (kb|g.2127.peg.998) and (kb|g.2127.peg.2589) and (kb|g.2127.peg.997) and (kb|g.2127.peg.2067) and (kb|g.2127.peg.944) and (kb|g.2127.peg.1702) and (kb|g.2127.peg.3496) and (kb|g.2127.peg.3388) and (kb|g.2127.peg.3740) and (kb|g.2127.peg.2636) and (kb|g.2127.peg.304) and (kb|g.2127.peg.1590) and (kb|g.2127.peg.1650) and (kb|g.2127.peg.1034) and (kb|g.2127.peg.771) and (kb|g.2127.peg.316) and (kb|g.2127.peg.894) and (kb|g.2127.peg.2946) and (kb|g.2127.peg.198) and (kb|g.2127.peg.641) and (kb|g.2127.peg.780) and (kb|g.2127.peg.481) and (kb|g.2127.peg.2332) and (kb|g.2127.peg.330) and (kb|g.2127.peg.272) and (kb|g.2127.peg.987) and (kb|g.2127.peg.3106) and (kb|g.2127.peg.3134) and (kb|g.2127.peg.3028) and (kb|g.2127.peg.158) and (kb|g.2127.peg.469) and (kb|g.2127.peg.510) and (kb|g.2127.peg.1047) and (kb|g.2127.peg.3441) and (kb|g.2127.peg.726) and (kb|g.2127.peg.3484) and (kb|g.2127.peg.1608) and (kb|g.2127.peg.600) and (kb|g.2127.peg.3206) and (kb|g.2127.peg.3234) and (kb|g.2127.peg.911) and (kb|g.2127.peg.359) and (kb|g.2127.peg.721) and (kb|g.2127.peg.2697) and (kb|g.2127.peg.334) and (kb|g.2127.peg.340) and (kb|g.2127.peg.7) and (kb|g.2127.peg.2747) and (kb|g.2127.peg.1490) and (kb|g.2127.peg.3047) and (kb|g.2127.peg.2873) and (kb|g.2127.peg.645) and (kb|g.2127.peg.1739) and (kb|g.2127.peg.3208) and (kb|g.2127.peg.2437) and (kb|g.2127.peg.306) and (kb|g.2127.peg.700) and (kb|g.2127.peg.494) and (kb|g.2127.peg.89) and (kb|g.2127.peg.2833) and (kb|g.2127.peg.1477 or kb|g.2127.peg.1345) and (kb|g.2127.peg.3161) and (kb|g.2127.peg.614) and (kb|g.2127.peg.2224) and (kb|g.2127.peg.740) and (kb|g.2127.peg.2457) and (kb|g.2127.peg.991) and (kb|g.2127.peg.2921 or kb|g.2127.peg.2579) and (kb|g.2127.peg.1780) and (kb|g.2127.peg.127) and (kb|g.2127.peg.1069) and (kb|g.2127.peg.1222).
- H2O + 2-Phospho-D-glycerate <=> Phosphate + Glycerate in the cytosol_0. D-Glycerate-2-phosphate phosphohydrolase (EC 3.1.3.20), encoded by kb|g.2127.peg.3290.
- H2O + Adenosine 3-5-bisphosphate => Phosphate + AMP in the cytosol_0. Adenosine 3 5 bisphosphate 3 phosphohydrolase (EC 3.1.3.7), encoded by kb|g.2127.peg.1889.
- O2 + FMNH2 + butanesulfonate => H2O + FMN + H+ + Sulfite + Butanal in the cytosol_0. FMNH2-dependent monooxygenase (butanesulfonate) (EC 1.14.14.5), encoded by kb|g.2127.peg.1497.
- ATP + CoA + hexadecenoate => PPi + AMP + Hexadecenoyl-CoA in the cytosol_0. fatty-acid--CoA ligase (hexadecenoate), peroxisomal, encoded by kb|g.2127.peg.339 or kb|g.2127.peg.483 or kb|g.2127.peg.2892 or kb|g.2127.peg.672 or kb|g.2127.peg.867 or kb|g.2127.peg.2307.
- UDP-glucosamine <=> UDP-galactosamine in the cytosol_0. UDPglucosamine 4-epimerase (EC 5.1.3.16), encoded by kb|g.2127.peg.2168 or kb|g.2127.peg.2455 or kb|g.2127.peg.364 or kb|g.2127.peg.625 or kb|g.2127.peg.1923.
- H2O + 1,3-Bisphospho-D-glycerate => Phosphate + H+ + 3-Phosphoglycerate in the cytosol_0. 3-Phospho-D-glyceroyl phosphate phosphohydrolase (EC 3.6.1.7), encoded by kb|g.2127.peg.195.
- dTDP-4-oxo-2,6-dideoxy-alpha-D-glucose <=> dTDP-4-oxo-2,6-dideoxy-L-glucose in the cytosol_0. dTDP 4 oxo 2 6 dideoxy D glucose 5 epimerase (EC 5.1.3.-), encoded by kb|g.2127.peg.249.
- ALCTT <=> 2-Oxo-3-hydroxyisovalerate in the cytosol_0. 2-Acetolactate methylmutase (EC 5.4.99.3), encoded by kb|g.2127.peg.1458.
- 24 UDP-N-acetylglucosamine + Isopentadecanoyllipoteichoic acid (n=24), linked, unsubstituted <=> 24 UDP + Isopentadecanoyllipoteichoic acid (n=24), linked, N-acetyl-D-glucosamine in the cytosol_0. isopentadecanoyl-lipoteichoic acid synthesis (n=24), linked, N-acetylglucosamine substituted (EC 2.7.8.-), encoded by kb|g.2127.peg.2615 or kb|g.2127.peg.2462.
- H2O + 5-Hydroxyisourate => CO2 + H+ + (R)-Allantoin in the cytosol_0. rxn04132, encoded by unknown gene.
- ATP + Viomycin <=> ADP + H+ + O-Phosphoviomycin in the cytosol_0. ATP:viomycin O-phosphotransferase (EC 2.7.1.103), encoded by kb|g.2127.peg.3538.
- H2O + D-fructose-1-phosphate <=> Phosphate + D-Fructose in the cytosol_0. rxn12188 (EC 3.1.3.-, 3.1.3.68), encoded by kb|g.2127.peg.2419.
- ATP + D-Fructose <=> ADP + H+ + D-fructose-6-phosphate in the cytosol_0. ATP:D-fructose 6-phosphotransferase (EC 2.7.1.1, 2.7.1.4), encoded by kb|g.2127.peg.149.
- D-mannose-6-phosphate <=> D-fructose-6-phosphate in the cytosol_0. D mannose 6 phosphate aldose ketose isomerase (EC 5.3.1.8), encoded by kb|g.2127.peg.3545.
- D-glucose-6-phosphate <=> D-fructose-6-phosphate in the cytosol_0. D glucose 6 phosphate aldose ketose isomerase (EC 5.3.1.9), encoded by kb|g.2127.peg.905 or kb|g.2127.peg.131.
- H2O + D-Fructose 2,6-bisphosphate <=> Phosphate + 2 H+ + D-fructose-6-phosphate in the cytosol_0. beta D fructose 2 6 bisphosphate 2 phosphohydrolase (EC 3.1.3.46), encoded by kb|g.2127.peg.938.
- D-Glucose <=> D-Fructose in the cytosol_0. D glucose aldose ketose isomerase (EC 5.3.1.5), encoded by kb|g.2127.peg.905 or kb|g.2127.peg.131.
- 24 UDP-N-acetylglucosamine + Isoheptadecanoyllipoteichoic acid (n=24), linked, unsubstituted <=> 24 UDP + Isoheptadecanoyllipoteichoic acid (n=24), linked, N-acetyl-D-glucosamine in the cytosol_0. isoheptadecanoyl-lipoteichoic acid synthesis (n=24), linked, N-acetylglucosamine substituted (EC 2.7.8.-), encoded by kb|g.2127.peg.2462 or kb|g.2127.peg.2615.
- L-Serine + Selenohomocysteine <=> H2O + Selenocystathionine in the cytosol_0. L-Serine hydro-lyase (adding homocysteine) (EC 4.2.1.22), encoded by kb|g.2127.peg.3048.
- ATP + CoA + fa1 => PPi + AMP + fa1coa in the cytosol_0. FACOAL140(ISO) (EC 6.2.1.3), encoded by kb|g.2127.peg.672 or kb|g.2127.peg.2892 or kb|g.2127.peg.483 or kb|g.2127.peg.2307 or kb|g.2127.peg.867 or kb|g.2127.peg.339.
- 2 GTP <=> PPi + H+ + GppppG in the cytosol_0. GTP:GTP guanylyltransferase (EC 2.7.7.45), encoded by kb|g.2127.peg.3443.
- 2 DMAPP + Aspulvinone E <=> 2 PPi + 2 H+ + Aspulvinone H in the cytosol_0. Dimethylallyl-diphosphate:aspulvinone-E dimethylallyltransferase (EC 2.5.1.35), encoded by kb|g.2127.peg.2319.
- CMP-N-acetylneuraminate + GM2 <=> CMP + H+ + GD2 in the cytosol_0. rxn06750 (EC 2.4.99.8), encoded by kb|g.2127.peg.2160.
- H+ + Benzylpenicilloic acid <=> H2O + Penicillin G in the cytosol_0. rxn11599 (EC 3.5.2.6), encoded by kb|g.2127.peg.1758.
- O2 + FMNH2 + ethanesulfonate => H2O + FMN + H+ + Acetaldehyde + Sulfite in the cytosol_0. FMNH2-dependent monooxygenase (ethanesulfonate), encoded by kb|g.2127.peg.1497.
- Isopentenyldiphosphate + pendp => PPi + H+ + all-trans-Hexaprenyl diphosphate in the cytosol_0. PPTT (EC 2.5.1.-, 2.5.1.33), encoded by kb|g.2127.peg.2239.
- Isopentenyldiphosphate + all-trans-Hexaprenyl diphosphate => PPi + H+ + all-trans-Heptaprenyl diphosphate in the cytosol_0. trans-hexaprenyltranstransferase (EC 2.5.1.-, 2.5.1.30), encoded by kb|g.2127.peg.2239.
- Isopentenyldiphosphate + all-trans-Heptaprenyl diphosphate => PPi + H+ + Farnesylfarnesylgeraniol in the cytosol_0. rxn12008 (EC 2.5.1.-), encoded by kb|g.2127.peg.2239.
- Isopentenyldiphosphate + Farnesylfarnesylgeraniol => PPi + H+ + Solanesyl diphosphate in the cytosol_0. E octaprenyl diphosphate isopentenyl diphosphate octaprenyltranstransferase (EC 2.5.1.-, 2.5.1.84, 2.5.1.85), encoded by kb|g.2127.peg.2239.
- NADH + H+ + 4-methyl-trans-pent-2-enoyl-ACP => NAD + 4-methyl-pentanoyl-ACP in the cytosol_0. 4-methyl-trans-pent-2-enoyl-ACP:NAD+ oxidoreductase (A-specific) (EC 1.3.1.0), encoded by kb|g.2127.peg.3732.
- NADH + H+ + 12-methyl-trans-tridec-2-enoyl-ACP => NAD + 12-methyl-tridecanoyl-ACP in the cytosol_0. 12-methyl-trans-tridec-2-enoyl-ACP:NAD+ oxidoreductase (A-specific) (EC 1.3.1.0), encoded by kb|g.2127.peg.3732.
- Protein serine <=> [Protein]-D-serine in the cytosol_0. [Protein]-L-serine epimerase (EC 5.1.1.16), encoded by kb|g.2127.peg.2684.
- H2O + Glycerone-phosphate => Phosphate + Glycerone in the cytosol_0. Glycerone phosphate phosphohydrolase (alkaline optimum) (EC 3.1.3.1, 3.1.3.2), encoded by kb|g.2127.peg.831 or kb|g.2127.peg.2757 or kb|g.2127.peg.2616 or kb|g.2127.peg.2606 or kb|g.2127.peg.2400 or kb|g.2127.peg.2092 or kb|g.2127.peg.2735 or kb|g.2127.peg.2274.
- 4a-Hydroxytetrahydrobiopterin <=> H2O + Dihydrobiopterin in the cytosol_0. 4a-hydroxytetrahydrobiopterin hydro-lyase (EC 4.2.1.96), encoded by kb|g.2127.peg.2790.
- ATP + CoA + fa11 => PPi + AMP + fa11coa in the cytosol_0. FACOAL170(ISO) (EC 6.2.1.3), encoded by kb|g.2127.peg.2307 or kb|g.2127.peg.867 or kb|g.2127.peg.672 or kb|g.2127.peg.2892 or kb|g.2127.peg.483 or kb|g.2127.peg.339.
- ATP + DPG <=> ADP + Phosphate + H+ + cDPG in the cytosol_0. cyclic 2,3-diphosphoglycerate synthase (EC 4.6.1.-), encoded by kb|g.2127.peg.368.
- CMP-N-acetylneuraminate + alpha-N-Acetylneuraminyl-2,3-beta-D-galactosyl-R <=> CMP + H+ + alpha-N-Acetylneuraminyl-2,8-alpha-N-acetylneuraminyl-2,3-beta-D- galactosyl-R in the cytosol_0. CMP N acetylneuraminate alpha N acetylneuraminyl 2 3 beta D galactoside alpha 2 8 N acetylneuraminyltransferase (EC 2.4.99.8), encoded by kb|g.2127.peg.2160.
- Acetyl-CoA + Chloramphenicol <=> CoA + Chloramphenicol 3-acetate in the cytosol_0. Acetyl-CoA:chloramphenicol O3-acetyltransferase (EC 2.3.1.28), encoded by kb|g.2127.peg.1601.
- H2O + S-Methyl-3-phospho-1-thio-D-glycerate <=> Phosphate + H+ + S-Methyl-1-thio-D-glycerate in the cytosol_0. S-Methyl-3-phospho-1-thio-D-glycerate phosphohydrolase (EC 3.1.3.14), encoded by kb|g.2127.peg.3718.
- 3-Lysolecithin <=> 2-Lysolecithin in the cytosol_0. Lysolecithin 2,3-acylmutase (EC 5.4.1.1), encoded by kb|g.2127.peg.3678 or kb|g.2127.peg.817 or kb|g.2127.peg.2035.
- 24 UDP-N-acetylglucosamine + Stearoyllipoteichoic acid (n=24), linked, unsubstituted <=> 24 UDP + Stearoyllipoteichoic acid (n=24), linked, N-acetyl-D-glucosamine in the cytosol_0. stearoyl-lipoteichoic acid synthesis (n=24), linked, N-acetylglucosamine substituted (EC 2.7.8.-), encoded by kb|g.2127.peg.2462 or kb|g.2127.peg.2615.
- ATP + CoA + fa3 => PPi + AMP + fa3coa in the cytosol_0. FACOAL150(ISO) (EC 6.2.1.3), encoded by kb|g.2127.peg.339 or kb|g.2127.peg.867 or kb|g.2127.peg.2307 or kb|g.2127.peg.2892 or kb|g.2127.peg.483 or kb|g.2127.peg.672.
- ADP + beta-L-Aldose 1-phosphate <=> Phosphate + H+ + ADP-aldose in the cytosol_0. ADP:alpha-D-aldose-1-phosphate adenylyltransferase (EC 2.7.7.36), encoded by kb|g.2127.peg.3683.
- NAD + Dihydrolipoamide <=> NADH + H+ + Lipoamide in the cytosol_0. Dihydrolipoamide:NAD+ oxidoreductase (EC 1.8.1.4), encoded by ((kb|g.2127.peg.2208)) or ((kb|g.2127.peg.2208)).
- UDP-galactose + D-Galactosyl-1,4-beta-D-glucosyl-R <=> UDP + D-Galactosyl-1,3-beta-D-galactosyl-1,4-beta-D-glucosyl-R in the cytosol_0. UDPgalactose D galactosyl 1 4 beta D glucosyl R beta 1 3 galactosyltransferase (EC 2.4.1.179), encoded by kb|g.2127.peg.2369 or kb|g.2127.peg.723.
- 24 UDP-N-acetylglucosamine + Isohexadecanoyllipoteichoic acid (n=24), linked, unsubstituted <=> 24 UDP + Isohexadecanoyllipoteichoic acid (n=24), linked, N-acetyl-D-glucosamine in the cytosol_0. isohexadecanoyl-lipoteichoic acid synthesis (n=24), linked, N-acetylglucosamine substituted (EC 2.7.8.-), encoded by kb|g.2127.peg.2462 or kb|g.2127.peg.2615.
- O2 + FMNH2 + Isethionate => H2O + FMN + H+ + Sulfite + Glycolaldehyde in the cytosol_0. FMNH2-dependent monooxygenase (EC 1.14.14.5), encoded by kb|g.2127.peg.1497.
- NADH + H+ + 8-methyl-trans-non-2-enoyl-ACP => NAD + 8-methyl-nonanoyl-ACP in the cytosol_0. 8-methyl-trans-non-2-enoyl-ACP:NAD+ oxidoreductase (A-specific) (EC 1.3.1.0), encoded by kb|g.2127.peg.3732.
- ATP + NH3 + Undecaprenyl-diphospho-N-acetylmuramoyl--N-acetylglucosamine-L-ala-D-glu-meso-2-6-diaminopimeloyl-D-ala-D-ala => ADP + Phosphate + H+ + Undecaprenyl-diphospho-N-acetylmuramoyl-(N-acetylglucosamine)-L-alanyl-D-glutaminyl-meso-2,6-diaminopimeloyl-D-alanyl-D-alanine in the cytosol_0. Undecaprenyl-diphospho-N-acetylmuramoyl-(N-acetylglucosamine)- (EC 6.3.1.2), encoded by kb|g.2127.peg.846.
- AMP + Triphosphate <=> ADP + PPi in the cytosol_0. adenylate kinase (Inorganic triphosphate), encoded by kb|g.2127.peg.979.
- H2O + 5-Hydroxyisourate => CO2 + H+ + Allantoin in the cytosol_0. rxn04133, encoded by unknown gene.
- 24 UDP-N-acetylglucosamine + Myristoyllipoteichoic acid (n=24), linked, unsubstituted <=> 24 UDP + Myristoyllipoteichoic acid (n=24), linked, N-acetyl-D-glucosamine in the cytosol_0. myristoyl-lipoteichoic acid synthesis (n=24), linked, N-acetylglucosamine substituted (EC 2.7.8.-), encoded by kb|g.2127.peg.2462 or kb|g.2127.peg.2615.
- NADH + H+ + trans-Octodec-2-enoyl-ACP => NAD + Octodecanoyl-ACP in the cytosol_0. trans-Octodec-2-enoyl-ACP:NAD+ oxidoreductase (A-specific) (EC 1.3.1.0), encoded by kb|g.2127.peg.3732.
- O-Acetyl-L-serine + 3,4-Dihydroxypyridine <=> Acetate + 2 H+ + 3-(3,4-Dihydroxypyridin-1-yl)-L-alanine in the cytosol_0. O3-Acetyl-L-serine acetate-lyase (adding 3,4-dihydroxypyridin-1-yl) (EC 2.5.1.52), encoded by kb|g.2127.peg.2111 or kb|g.2127.peg.1800.
- O2 + 2 Isobutyryl-CoA => 2 H2O + 2 Methacrylyl-CoA in the cytosol_0. 2-Methylpropanoyl-CoA:oxygen 2,3-oxidoreductase (EC 1.3.99.2), encoded by kb|g.2127.peg.1232.
- CMP-N-acetylneuraminate + GM1 <=> CMP + H+ + GD1b in the cytosol_0. rxn06759 (EC 2.4.99.8), encoded by kb|g.2127.peg.2160.
- 24 UDP-N-acetylglucosamine + Isotetradecanoyllipoteichoic acid (n=24), linked, unsubstituted <=> 24 UDP + Isotetradecanoyllipoteichoic acid (n=24), linked, N-acetyl-D-glucosamine in the cytosol_0. isotetradecanoyl-lipoteichoic acid synthesis (n=24), linked, N-acetylglucosamine substituted (EC 2.7.8.-), encoded by kb|g.2127.peg.2462 or kb|g.2127.peg.2615.
- ATP + CoA + octadecenoate => PPi + AMP + Octadecenoyl-CoA in the cytosol_0. fatty-acid--CoA ligase (octadecenoate), encoded by kb|g.2127.peg.339 or kb|g.2127.peg.2892 or kb|g.2127.peg.483 or kb|g.2127.peg.672 or kb|g.2127.peg.867 or kb|g.2127.peg.2307.
- 2-Dehydropantoate <=> Formaldehyde + 3-Methyl-2-oxobutanoate in the cytosol_0. 2 dehydropantoate formaldehyde lyase 3 methyl 2 oxobutanoate forming (EC 2.1.2.11, 4.1.2.12), encoded by kb|g.2127.peg.3765.
- NAD + Formaldehyde + Mycothiol <=> NADH + H+ + S-Formylmycothiol in the cytosol_0. formaldehyde:NAD+ oxidoreductase (mycothiol-formylating) (EC 1.2.1.-, 1.2.1.66), encoded by kb|g.2127.peg.1521.
- Maltose + Maltohexaose <=> D-Glucose + Maltoheptaose in the cytosol_0. Amylomaltase (maltohexaose) (EC 2.4.1.25), encoded by kb|g.2127.peg.3440.
- NAD + 4-(Phosphonooxy)-threonine <=> NADH + CO2 + 3-Amino-2-oxopropyl phosphate in the cytosol_0. 4-(phosphonooxy)threonine:NAD oxidoreductase (EC 1.1.1.262), encoded by kb|g.2127.peg.3371.
- heptosyl-heptosyl-kdo2-lipidA + ATP => phospho-heptosyl-heptosyl-kdo2-lipidA + 4 H+ + ADP in the cytosol_0. LPS heptose kinase I (LPS core synthesis), encoded by unknown gene.
- ADP-L-glycero-D-manno-heptose + phospho-heptosyl-heptosyl-kdo2-lipidA => heptosyl-phospho-heptosyl-heptosyl-kdo2-lipidA + ADP in the cytosol_0. heptosyltransferase III (LPS core synthesis), encoded by unknown gene.
- ATP + heptosyl-phospho-heptosyl-heptosyl-kdo2-lipidA => H+ + ADP + phospho-heptosyl-phospho-heptosyl-heptosyl-kdo2-lipidA in the cytosol_0. LPS heptose kinase II (LPS core synthesis), encoded by unknown gene.
- CMP-KDO + phospho-heptosyl-phospho-heptosyl-heptosyl-kdo2-lipidA => kdo-phospho-heptosyl-phospho-heptosyl-heptosyl-kdo2-lipidA + H+ + CMP in the cytosol_0. 3-deoxy-D-manno-octulosonic acid transferase III (LPS core biosynthesis), encoded by unknown gene.
- kdo-phospho-heptosyl-phospho-heptosyl-heptosyl-kdo2-lipidA + 4 H+ + dTDP-rhamnose => inner core oligosaccharide lipid A + dTDP in the cytosol_0. rhamnosyltransferase I (LPS core biosynthesis), encoded by unknown gene.
- UDP-glucose + inner core oligosaccharide lipid A => UDP + 4 H+ + glucosyl-inner core oligosaccharide lipid A in the cytosol_0. glucosyltransferase I (LPS core synthesis), encoded by unknown gene.
- UDP-glucose + glucosyl-inner core oligosaccharide lipid A => galactosyl-glucosyl-inner core oligosaccharide lipid A + UDP in the cytosol_0. galactosyltransferase I (LPS core synthesis), encoded by unknown gene.
- UDP-glucose + galactosyl-glucosyl-inner core oligosaccharide lipid A => UDP + glucosyl-galactosyl-glucosyl-inner core oligosaccharide lipid A in the cytosol_0. glucosyltransferase II (LPS core synthesis), encoded by unknown gene.
- glucosyl-galactosyl-glucosyl-inner core oligosaccharide lipid A + UDP-glucose => UDP + glucosyl-glucosyl-galactosyl-glucosyl-inner core oligosaccharide lipid A in the cytosol_0. glucosyltransferase III (LPS core synthesis), encoded by unknown gene.
- glucosyl-glucosyl-galactosyl-glucosyl-inner core oligosaccharide lipid A + ADP-L-glycero-D-manno-heptose => core oligosaccharide lipid A + ADP in the cytosol_0. heptosyltransferase IV (LPS core synthesis), encoded by unknown gene.
- 2 2-Octaprenylphenol + O2 => 2 2-Octaprenyl-6-hydroxyphenol in the cytosol_0. 2-octaprenylphenol hydroxylase, encoded by unknown gene.
- H2S2O3 + O-Acetyl-L-serine + trdrd => Acetate + H+ + Sulfite + L-Cysteine + trdox in the cytosol_0. O3 acetyl L serine thiosulfate 2 amino 2 carboxyethyltransferase reducing L cysteine forming (EC 2.5.1.47, 2.5.1.49), encoded by kb|g.2127.peg.3553.
- H2O + trdox + Peptide-L-methionine <=> trdrd + Peptide-L-methionine (R)-S-oxide in the cytosol_0. peptide-methionine:thioredoxin-disulfide S-oxidoreductase (EC 1.8.4.12), encoded by kb|g.2127.peg.124.
- APS + trdrd => AMP + H+ + Sulfite + trdox in the cytosol_0. AMP sulfite thioredoxin disulfide oxidoreductaseadenosine 5 phosphosulfate forming (EC 1.8.4.10), encoded by kb|g.2127.peg.1021.
- H2O2 + trdrd => 2 H2O + trdox in the cytosol_0. hydrogen peroxide reductase (thioredoxin) (EC 1.11.1.-), encoded by kb|g.2127.peg.1898 or kb|g.2127.peg.2740 or kb|g.2127.peg.2027.
- ADP + Glucose-1-phosphate <=> Phosphate + ADPglucose in the cytosol_0. ADP:alpha-D-aldose-1-phosphate adenylyltransferase (EC 2.7.7.36), encoded by kb|g.2127.peg.3683.
- ADPglucose + glycogen(n-1) <=> ADP + Glycogen in the cytosol_0. glycogen synthase (ADPGlc) (EC 2.4.1.21), encoded by kb|g.2127.peg.1453 or kb|g.2127.peg.2333.
- Phosphate + Glycogen <=> Glucose-1-phosphate + glycogen(n-1) in the cytosol_0. 1 4 alpha glucan branching enzyme, encoded by kb|g.2127.peg.3270.
- ATP + H2CO3 + Holo-[carboxylase] <=> ADP + Phosphate + H+ + Carboxybiotin-carboxyl-carrier protein in the cytosol_0. biotin-carboxyl-carrier-protein:carbon-dioxide ligase (ADP-forming) (EC 6.3.4.14), encoded by (kb|g.2127.peg.690) and (kb|g.2127.peg.3721).
- Acetyl-CoA + Carboxybiotin-carboxyl-carrier protein => Malonyl-CoA + Holo-[carboxylase] in the cytosol_0. Acetyl-CoA:carbon-dioxide ligase (ADP-forming) (EC 6.4.1.2), encoded by (kb|g.2127.peg.604) and (kb|g.2127.peg.313).
- NADH + H+ + Menaquinone 8 => NAD + Menaquinol 8 in the cytosol_0. NADH dehydrogenase (menaquinone-8 & 0 protons) (EC 1.6.5.3), encoded by kb|g.2127.peg.423 or kb|g.2127.peg.1573 or kb|g.2127.peg.3050.
- Fumarate + Menaquinol 8 <=> Succinate + Menaquinone 8 in the cytosol_0. fumarate reductase (EC 1.3.99.1), encoded by ((kb|g.2127.peg.1642 or kb|g.2127.peg.3246)) or ((kb|g.2127.peg.3246 or kb|g.2127.peg.1642) and (kb|g.2127.peg.714)).
- Fumarate + 2-Demethylmenaquinol 8 <=> Succinate + 2-Demethylmenaquinone 8 in the cytosol_0. fumarate reductase (EC 1.3.99.1), encoded by ((kb|g.2127.peg.1642 or kb|g.2127.peg.3246)) or ((kb|g.2127.peg.714) and (kb|g.2127.peg.1642 or kb|g.2127.peg.3246)).
- NADH + H+ + 2-Demethylmenaquinone 8 => NAD + 2-Demethylmenaquinol 8 in the cytosol_0. quinone reductase (EC 1.6.5.2, 1.6.5.3), encoded by kb|g.2127.peg.1573 or kb|g.2127.peg.3050 or kb|g.2127.peg.423.
- NADPH + H+ + 2-Demethylmenaquinone 8 => NADP + 2-Demethylmenaquinol 8 in the cytosol_0. quinone reductase (EC 1.6.5.2, 1.6.99.6), encoded by (kb|g.2127.peg.534 or kb|g.2127.peg.230) and (kb|g.2127.peg.2015).
- Glycolate + 2-Demethylmenaquinone 8 => Glyoxalate + 2-Demethylmenaquinol 8 in the cytosol_0. Glycolate oxidase, encoded by (kb|g.2127.peg.2829) and (kb|g.2127.peg.2689) and (kb|g.2127.peg.3447).
- S-Adenosyl-L-methionine + 2-Demethylmenaquinone 8 => H+ + S-Adenosyl-homocysteine + Menaquinone 8 in the cytosol_0. S-adenosylmethione:2-demethylmenaquinone methyltransferase, encoded by unknown gene.
- S-Dihydroorotate + Menaquinone 8 => Orotate + Menaquinol 8 in the cytosol_0. dihydroorotic acid (menaquinone-8) (EC 1.3.3.1), encoded by kb|g.2127.peg.193.
- NADPH + H+ + Menaquinone 8 => NADP + Menaquinol 8 in the cytosol_0. NADPH Quinone Reductase (Menaquinone-8) (EC 1.6.99.6), encoded by (kb|g.2127.peg.2015) and (kb|g.2127.peg.534 or kb|g.2127.peg.230).
- Glycolate + Menaquinone 8 => Glyoxalate + Menaquinol 8 in the cytosol_0. Glycolate oxidase, encoded by (kb|g.2127.peg.3447) and (kb|g.2127.peg.2689) and (kb|g.2127.peg.2829).